Bproducta.tcds.top4.gramPosN.cim8.manual (NoraBeier/cAAMsGEMs_of_SIHUMIx): Fatty Acid Metabolism
Organism: an organism or community that the file does not name
4 reactions and 1 gene.
The model file names no subsystems; reactions are grouped by the subsystem or pathway that their identifiers have in BiGG, VMH, KEGG or MetaCyc, so a group may be only a fragment of its pathway.

- 2 trans 4 cis decadienoyl CoA + H+ + NADPH → Trans-Dec-2-enoyl-CoA + NADP+ in the cytosol. 2 4 dienoyl CoA reductase, encoded by lcl_CP039126_1_prot_QMW78851_1_3033.
- Decanoate (n-C10:0) + 3 H+ + Malonyl CoA + 2 NADPH → CO2 + CoA + Dodecanoate (n-C12:0) + H2O + 2 NADP+ in the cytosol. Fatty acid synthase  n C120 (EC 2.3.1.85), no gene assigned.
- Dodecanoate (n-C12:0) + 3 H+ + Malonyl CoA + 2 NADPH → CO2 + CoA + H2O + 2 NADP+ + Tetradecanoate (n-C14:0) in the cytosol. Fatty acid synthase  n C140 (EC 2.3.1.85), no gene assigned.
- 3 H+ + Malonyl CoA + 2 NADPH + Octadecanoate (n-C18:0) → Arachidic acid + CO2 + CoA + H2O + 2 NADP+ in the cytosol. FAS200, no gene assigned.